Microbial metabolism in diverse environments - Methylocella silvestris (part 1 of 2)
KEGG pathway msl01120
Organism: Methylocella silvestris (Prokaryotes > Bacteria > Alphaproteobacteria > Methylocella)
Genes are placed on KEGG's reference pathway by orthology. The organism may not use every step.
Class: Pathway map

Reductive pentose phosphate cycle (Calvin cycle) (module M00165, complete in this genome):
1. CO2 + D-Ribulose 1,5-bisphosphate <=> 3-Phospho-D-glycerate. D-Ribulose 1,5-bisphosphate + CO2 + H2O <=> 2 3-Phospho-D-glycerate (R00024, EC 4.1.1.39). Catalysed by ribulose-bisphosphate carboxylase large chain: Msil_1195; ribulose-bisphosphate carboxylase small chain: Msil_1196.
2. 3-Phospho-D-glycerate <=> 3-Phospho-D-glyceroyl phosphate. ATP + 3-Phospho-D-glycerate <=> ADP + 3-Phospho-D-glyceroyl phosphate (R01512, EC 2.7.2.3). Catalysed by phosphoglycerate kinase: Msil_2283.
3. 3-Phospho-D-glyceroyl phosphate <=> D-Glyceraldehyde 3-phosphate. D-Glyceraldehyde 3-phosphate + Orthophosphate + NAD+ <=> 3-Phospho-D-glyceroyl phosphate + NADH + H+ (R01061, EC 1.2.1.12). Catalysed by glyceraldehyde 3-phosphate dehydrogenase (phosphorylating): Msil_2282.
4. D-Glyceraldehyde 3-phosphate <=> Glycerone phosphate (R01015, EC 5.3.1.1). Catalysed by triosephosphate isomerase (TIM): Msil_0508.
5. D-Glyceraldehyde 3-phosphate + Glycerone phosphate <=> D-Fructose 1,6-bisphosphate. D-Fructose 1,6-bisphosphate <=> Glycerone phosphate + D-Glyceraldehyde 3-phosphate (R01068, EC 4.1.2.13). Catalysed by fructose-bisphosphate aldolase, class II: Msil_1194.
6. D-Fructose 1,6-bisphosphate <=> D-Fructose 6-phosphate. D-Fructose 1,6-bisphosphate + H2O <=> D-Fructose 6-phosphate + Orthophosphate (R00762, EC 3.1.3.11). Catalysed by fructose-1,6-bisphosphatase I: Msil_1191.
7. D-Fructose 6-phosphate + D-Glyceraldehyde 3-phosphate <=> D-Erythrose 4-phosphate + D-Xylulose 5-phosphate (R01067, EC 2.2.1.1). Catalysed by transketolase: Msil_1193.
8. D-Erythrose 4-phosphate + Glycerone phosphate <=> Sedoheptulose 1,7-bisphosphate. Sedoheptulose 1,7-bisphosphate <=> Glycerone phosphate + D-Erythrose 4-phosphate (R01829, EC 4.1.2.13). Catalysed by fructose-bisphosphate aldolase, class II: Msil_1194.
9. From the product of step 7: D-Erythrose 4-phosphate + D-Fructose 6-phosphate <=> Sedoheptulose 7-phosphate + D-Glyceraldehyde 3-phosphate. Sedoheptulose 7-phosphate + D-Glyceraldehyde 3-phosphate <=> D-Erythrose 4-phosphate + D-Fructose 6-phosphate (R08575, EC 2.2.1.2). Catalysed by transaldolase: Msil_0822.
10. From the product of step 8: Sedoheptulose 1,7-bisphosphate <=> Sedoheptulose 7-phosphate. Reaction R01845. No gene is listed for this step.
11. Sedoheptulose 7-phosphate + D-Glyceraldehyde 3-phosphate <=> D-Ribose 5-phosphate + D-Xylulose 5-phosphate (R01641, EC 2.2.1.1). Catalysed by transketolase: Msil_1193.
12. D-Ribose 5-phosphate <=> D-Ribulose 5-phosphate (R01056, EC 5.3.1.6). Catalysed by ribose 5-phosphate isomerase A: Msil_0120.
13. From the product of step 11: D-Xylulose 5-phosphate <=> D-Ribulose 5-phosphate. D-Ribulose 5-phosphate <=> D-Xylulose 5-phosphate (R01529, EC 5.1.3.1). Catalysed by ribulose-phosphate 3-epimerase: Msil_1198.
14. D-Ribulose 5-phosphate <=> D-Ribulose 1,5-bisphosphate. ATP + D-Ribulose 5-phosphate <=> ADP + D-Ribulose 1,5-bisphosphate (R01523, EC 2.7.1.19). Catalysed by phosphoribulokinase: Msil_1192.

Catechol meta-cleavage, catechol => acetyl-CoA / 4-methylcatechol => propanoyl-CoA (module M00569, complete in this genome):
1. Catechol <=> 2-Hydroxymuconate semialdehyde. Catechol + Oxygen <=> 2-Hydroxymuconate semialdehyde (R00816, EC 1.13.11.2). Catalysed by catechol 2,3-dioxygenase: Msil_1474.
2. 2-Hydroxymuconate semialdehyde <=> 2-Hydroxymuconate. 2-Hydroxymuconate semialdehyde + NAD+ + H2O <=> 2-Hydroxymuconate + NADH + H+ (R02762, EC 1.2.1.85). Catalysed by aminomuconate-semialdehyde/2-hydroxymuconate-6-semialdehyde dehydrogenase: Msil_1476.
3. 2-Hydroxymuconate <=> gamma-Oxalocrotonate (R03966, EC 5.3.2.6). Catalysed by 4-oxalocrotonate tautomerase: Msil_1419, Msil_1481.
4. gamma-Oxalocrotonate <=> 2-Hydroxy-2,4-pentadienoate. gamma-Oxalocrotonate <=> 2-Hydroxy-2,4-pentadienoate + CO2 (R02602, EC 4.1.1.77). Catalysed by 2-oxo-3-hexenedioate decarboxylase: Msil_1480.
5. 2-Hydroxy-2,4-pentadienoate <=> 4-Hydroxy-2-oxopentanoate. 2-Hydroxy-2,4-pentadienoate + H2O <=> 4-Hydroxy-2-oxopentanoate (R02601, EC 4.2.1.80). Catalysed by 2-keto-4-pentenoate hydratase: Msil_1477, Msil_3399.
6. 4-Hydroxy-2-oxopentanoate <=> Pyruvate + Acetaldehyde. Acetaldehyde + Pyruvate <=> 4-Hydroxy-2-oxopentanoate (R00750, EC 4.1.3.39). Catalysed by 4-hydroxy 2-oxovalerate aldolase: Msil_1479.
7. Acetaldehyde <=> Acetyl-CoA. Acetaldehyde + CoA + NAD+ <=> Acetyl-CoA + NADH + H+ (R00228, EC 1.2.1.10). Catalysed by acetaldehyde dehydrogenase: Msil_1478.
8. New starting compound: 4-Methylcatechol <=> 2-Hydroxy-5-methyl-cis,cis-muconic semialdehyde. 4-Methylcatechol + Oxygen <=> 2-Hydroxy-5-methyl-cis,cis-muconic semialdehyde (R05295, EC 1.13.11.2). Catalysed by catechol 2,3-dioxygenase: Msil_1474.
9. 2-Hydroxy-5-methyl-cis,cis-muconic semialdehyde <=> 2-Hydroxy-5-methyl-cis,cis-muconate. 2-Hydroxy-5-methyl-cis,cis-muconic semialdehyde + NAD+ + H2O <=> 2-Hydroxy-5-methyl-cis,cis-muconate + NADH + H+ (R05353, EC 1.2.1.85). Catalysed by aminomuconate-semialdehyde/2-hydroxymuconate-6-semialdehyde dehydrogenase: Msil_1476.
10. 2-Hydroxy-5-methyl-cis,cis-muconate <=> 2-Oxo-5-methyl-cis-muconate (R05389, EC 5.3.2.6). Catalysed by 4-oxalocrotonate tautomerase: Msil_1419, Msil_1481.
11. 2-Oxo-5-methyl-cis-muconate <=> 2-Hydroxy-cis-hex-2,4-dienoate. 2-Oxo-5-methyl-cis-muconate <=> 2-Hydroxy-cis-hex-2,4-dienoate + CO2 (R05374, EC 4.1.1.77). Catalysed by 2-oxo-3-hexenedioate decarboxylase: Msil_1480.
12. 2-Hydroxy-cis-hex-2,4-dienoate <=> 4-Hydroxy-2-oxohexanoic acid. Reaction R05864. No gene is listed for this step.
13. 4-Hydroxy-2-oxohexanoic acid <=> Pyruvate + Propanal. Reaction R05298. No gene is listed for this step.
14. Propanal <=> Propanoyl-CoA. Reaction R09097. No gene is listed for this step.

Formaldehyde assimilation, serine pathway (module M00346, complete in this genome):
1. Glycine <=> L-Serine. 5,10-Methylenetetrahydrofolate + Glycine + H2O <=> Tetrahydrofolate + L-Serine (R00945, EC 2.1.2.1). Catalysed by glycine hydroxymethyltransferase: Msil_2110.
2. L-Serine <=> Hydroxypyruvate. L-Serine + Glyoxylate <=> Hydroxypyruvate + Glycine (R00588, EC 2.6.1.45). Catalysed by alanine-glyoxylate transaminase / serine-glyoxylate transaminase / serine-pyruvate transaminase: Msil_1714, Msil_3400.
3. Hydroxypyruvate <=> D-Glycerate. D-Glycerate + NAD+ <=> Hydroxypyruvate + NADH + H+ (R01388, EC 1.1.1.26, 1.1.1.29). Catalysed by glyoxylate reductase: Msil_2485; glycerate dehydrogenase: Msil_1713.
4. D-Glycerate <=> 2-Phospho-D-glycerate. D-Glycerate + ATP <=> 2-Phospho-D-glycerate + ADP (R08572, EC 2.7.1.165). Catalysed by glycerate 2-kinase: Msil_1715.
5. 2-Phospho-D-glycerate <=> Phosphoenolpyruvate. 2-Phospho-D-glycerate <=> Phosphoenolpyruvate + H2O (R00658, EC 4.2.1.11). Catalysed by enolase 1/2/3: Msil_0515.
6. Phosphoenolpyruvate <=> Oxaloacetate. Orthophosphate + Oxaloacetate <=> H2O + Phosphoenolpyruvate + CO2 (R00345, EC 4.1.1.31). Catalysed by phosphoenolpyruvate carboxylase: Msil_1718, Msil_1819.
7. Oxaloacetate <=> (S)-Malate. (S)-Malate + NAD+ <=> Oxaloacetate + NADH + H+ (R00342, EC 1.1.1.37). Catalysed by malate dehydrogenase: Msil_2501.
8. (S)-Malate <=> L-Malyl-CoA. ATP + (S)-Malate + CoA <=> ADP + Orthophosphate + L-Malyl-CoA (R01256, EC 6.2.1.9). Catalysed by malate-CoA ligase subunit alpha: Msil_1717; malate-CoA ligase subunit beta: Msil_1716.
9. L-Malyl-CoA <=> Glyoxylate. L-Malyl-CoA <=> Acetyl-CoA + Glyoxylate (R00473, EC 4.1.3.24). Catalysed by malyl-CoA/(S)-citramalyl-CoA lyase: Msil_1719.
10. Glyoxylate <=> Glycine. Reaction R00588 (Msil_1714, Msil_3400), as in step 2 of module M00346.

Entner-Doudoroff pathway, glucose-6P => glyceraldehyde-3P + pyruvate (module M00008, complete in this genome):
1. beta-D-Glucose 6-phosphate <=> D-Glucono-1,5-lactone 6-phosphate. beta-D-Glucose 6-phosphate + NADP+ <=> D-Glucono-1,5-lactone 6-phosphate + NADPH + H+ (R02736, EC 1.1.1.363, 1.1.1.49). Catalysed by glucose-6-phosphate 1-dehydrogenase: Msil_1125.
2. D-Glucono-1,5-lactone 6-phosphate <=> 6-Phospho-D-gluconate. D-Glucono-1,5-lactone 6-phosphate + H2O <=> 6-Phospho-D-gluconate (R02035, EC 3.1.1.31). Catalysed by 6-phosphogluconolactonase: Msil_1794.
3. 6-Phospho-D-gluconate <=> 2-Dehydro-3-deoxy-6-phospho-D-gluconate. 6-Phospho-D-gluconate <=> 2-Dehydro-3-deoxy-6-phospho-D-gluconate + H2O (R02036, EC 4.2.1.12). Catalysed by phosphogluconate dehydratase: Msil_1124.
4. 2-Dehydro-3-deoxy-6-phospho-D-gluconate <=> D-Glyceraldehyde 3-phosphate + Pyruvate (R05605, EC 4.1.2.14). Catalysed by 2-dehydro-3-deoxyphosphogluconate aldolase / (4S)-4-hydroxy-2-oxoglutarate aldolase: Msil_1123.

Assimilatory sulfate reduction, sulfate => H2S (module M00176, complete in this genome):
1. Sulfate <=> Adenylyl sulfate. ATP + Sulfate <=> Diphosphate + Adenylyl sulfate (R00529, EC 2.7.7.4). Catalysed by bifunctional enzyme CysN/CysC: Msil_1780; sulfate adenylyltransferase subunit 2: Msil_1779.
2. Adenylyl sulfate <=> 3'-Phosphoadenylyl sulfate. ATP + Adenylyl sulfate <=> ADP + 3'-Phosphoadenylyl sulfate (R00509, EC 2.7.1.25). Catalysed by bifunctional enzyme CysN/CysC: Msil_1780.
3. 3'-Phosphoadenylyl sulfate <=> Sulfite. Thioredoxin + 3'-Phosphoadenylyl sulfate <=> Thioredoxin disulfide + Sulfite + Adenosine 3',5'-bisphosphate (R02021, EC 1.8.4.8). Catalysed by phosphoadenosine phosphosulfate reductase: Msil_1077.
4. Sulfite <=> Hydrogen sulfide. Hydrogen sulfide + 3 NADP+ + 3 H2O <=> Sulfite + 3 NADPH + 3 H+ (R00858, EC 1.8.1.2). Catalysed by sulfite reductase (NADPH) flavoprotein alpha-component: Msil_1784, Msil_2427; sulfite reductase (NADPH) hemoprotein beta-component: Msil_2426.

Assimilatory nitrate reduction, nitrate => ammonia (module M00531, complete in this genome):
1. Nitrate <=> Nitrite. Nitrite + Acceptor + H2O <=> Nitrate + Reduced acceptor (R00798, EC 1.7.99.-). Catalysed by nitrate reductase / nitrite oxidoreductase, alpha subunit: Msil_1510; nitrate reductase / nitrite oxidoreductase, beta subunit: Msil_1509; assimilatory nitrate reductase catalytic subunit: Msil_3772; nitrate reductase gamma subunit: Msil_1507.
2. Nitrite <=> Ammonia. Ammonia + 2 H2O + 6 Oxidized ferredoxin <=> Nitrite + 6 Reduced ferredoxin + 6 H+ (R00790, EC 1.7.7.1). Catalysed by ferredoxin-nitrite reductase: Msil_1785. Alternatively: Ammonia + 3 NAD+ + 2 H2O <=> Nitrite + 3 NADH + 3 H+ (R00787, EC 1.7.1.4). Catalysed by nitrite reductase [NAD(P)H] small subunit: Msil_3775; nitrite reductase [NAD(P)H] large subunit: Msil_3774. Alternatively: Ammonia + 3 NADP+ + 2 H2O <=> Nitrite + 3 NADPH + 3 H+ (R00789, EC 1.7.1.4). Catalysed by nitrite reductase [NAD(P)H] small subunit: Msil_3775; nitrite reductase [NAD(P)H] large subunit: Msil_3774.

Phosphate acetyltransferase-acetate kinase pathway, acetyl-CoA => acetate (module M00579, complete in this genome):
1. Acetyl-CoA <=> Acetyl phosphate. Acetyl-CoA + Orthophosphate <=> CoA + Acetyl phosphate (R00230, EC 2.3.1.8). Catalysed by phosphate acetyltransferase: Msil_2705.
2. Acetyl phosphate <=> Acetate. ATP + Acetate <=> ADP + Acetyl phosphate (R00315, EC 2.7.2.1). Catalysed by acetate kinase: Msil_2706, Msil_2978.

Methane oxidation, methanotroph, methane => formaldehyde (module M00174, complete in this genome):
1. Methane <=> Methanol. Methane + Oxygen + NADH + H+ <=> Methanol + NAD+ + H2O (R01142, EC 1.14.13.25). Catalysed by methane monooxygenase component A alpha chain: Msil_1262; methane monooxygenase component A beta chain: Msil_1263; methane monooxygenase component A gamma chain: Msil_1265; methane monooxygenase regulatory protein B: Msil_1264; methane monooxygenase component C: Msil_1267; methane monooxygenase component D: Msil_1266.
2. Methanol <=> Formaldehyde. Methanol + 2 Ferricytochrome cL <=> Formaldehyde + 2 Ferrocytochrome cL + 2 H+ (R01146, EC 1.1.2.10, 1.1.2.7). Catalysed by methanol dehydrogenase (cytochrome c) subunit 1: Msil_0471; methanol dehydrogenase (cytochrome c) subunit 2: Msil_0474; lanthanide-dependent methanol dehydrogenase: Msil_1587, Msil_2260, Msil_3149, Msil_3387.

CAM (Crassulacean acid metabolism), light (module M00169, complete in this genome):
1. (S)-Malate <=> Pyruvate + CO2. (S)-Malate + NADP+ <=> Pyruvate + CO2 + NADPH + H+ (R00216, EC 1.1.1.40). Catalysed by malate dehydrogenase (oxaloacetate-decarboxylating)(NADP+): Msil_0083.
2. Pyruvate <=> Phosphoenolpyruvate. ATP + Pyruvate + Orthophosphate <=> AMP + Phosphoenolpyruvate + Diphosphate (R00206, EC 2.7.9.1). Catalysed by pyruvate, orthophosphate dikinase: Msil_0716, Msil_1615, Msil_3442.

Reductive citrate cycle (Arnon-Buchanan cycle) (module M00173, partly present):
1. Acetyl-CoA <=> Pyruvate. 2 Reduced ferredoxin + Acetyl-CoA + CO2 + 2 H+ <=> 2 Oxidized ferredoxin + Pyruvate + CoA (R01196, EC 1.2.7.1). Catalysed by pyruvate-ferredoxin/flavodoxin oxidoreductase: Msil_2987. Alternatively: Pyruvate + CoA + Oxidized flavodoxin <=> Acetyl-CoA + CO2 + Reduced flavodoxin (R10866, EC 1.2.8.1). Catalysed by pyruvate-ferredoxin/flavodoxin oxidoreductase: Msil_2987.
2. Pyruvate <=> Phosphoenolpyruvate. Reaction R00206 (Msil_0716, Msil_1615, Msil_3442), as in step 2 of module M00169.
3. Phosphoenolpyruvate <=> Oxaloacetate. Reaction R00345 (Msil_1718, Msil_1819), as in step 6 of module M00346.
* Alternative to steps 2-3: Pyruvate <=> Oxaloacetate. ATP + Pyruvate + HCO3- <=> ADP + Orthophosphate + Oxaloacetate (R00344, EC 6.4.1.1). Catalysed by pyruvate carboxylase: Msil_1360.
4. Oxaloacetate <=> (S)-Malate. Reaction R00342 (Msil_2501), as in step 7 of module M00346.
5. (S)-Malate <=> Fumarate. (S)-Malate <=> Fumarate + H2O (R01082, EC 4.2.1.2). Catalysed by fumarate hydratase, class I: Msil_0162; fumarate hydratase, class II: Msil_0283.
6. Fumarate <=> Succinate. Quinone + Succinate <=> Hydroquinone + Fumarate (R02164, EC 1.3.5.1). Catalysed by succinate dehydrogenase flavoprotein subunit: Msil_3563; succinate dehydrogenase iron-sulfur subunit: Msil_3562; succinate dehydrogenase cytochrome b subunit: Msil_3565; succinate dehydrogenase membrane anchor subunit: Msil_3564; succinate dehydrogenase flavoprotein subunit: Msil_1725; succinate dehydrogenase iron-sulfur subunit: Msil_1724; succinate dehydrogenase subunit C: Msil_1723; succinate dehydrogenase subunit D: Msil_1722.
7. Succinate <=> Succinyl-CoA. ATP + Succinate + CoA <=> ADP + Orthophosphate + Succinyl-CoA (R00405, EC 6.2.1.5). Catalysed by succinyl-CoA synthetase alpha subunit: Msil_2503.
8. Succinyl-CoA <=> 2-Oxoglutarate. Reaction R01197. No gene is listed for this step.
9. 2-Oxoglutarate <=> Isocitrate. Isocitrate + NADP+ <=> 2-Oxoglutarate + CO2 + NADPH + H+ (R00267, EC 1.1.1.42). Catalysed by isocitrate dehydrogenase: Msil_3530.
10. Isocitrate <=> cis-Aconitate. Isocitrate <=> cis-Aconitate + H2O (R01900, EC 4.2.1.3). Catalysed by aconitate hydratase: Msil_3509.
11. cis-Aconitate <=> Citrate. Citrate <=> cis-Aconitate + H2O (R01325, EC 4.2.1.3). Catalysed by aconitate hydratase: Msil_3509.
12. Citrate <=> (3S)-Citryl-CoA. Reaction R01322. No gene is listed for this step.
13. (3S)-Citryl-CoA <=> Oxaloacetate + Acetyl-CoA. Reaction R00354. No gene is listed for this step.

Pentose phosphate pathway (Pentose phosphate cycle) (module M00004, partly present):
1. beta-D-Glucose 6-phosphate <=> D-Glucono-1,5-lactone 6-phosphate. Reaction R02736 (Msil_1125), as in step 1 of module M00008. Alternatively: beta-D-Glucose 6-phosphate + NAD+ <=> D-Glucono-1,5-lactone 6-phosphate + NADH + H+ (R10907, EC 1.1.1.363). Catalysed by glucose-6-phosphate 1-dehydrogenase: Msil_1125.
2. D-Glucono-1,5-lactone 6-phosphate <=> 6-Phospho-D-gluconate. Reaction R02035 (Msil_1794), as in step 2 of module M00008.
3. 6-Phospho-D-gluconate <=> D-Ribulose 5-phosphate. Reaction R01528 or R10221. No gene is listed for this step.
4. D-Ribulose 5-phosphate <=> D-Xylulose 5-phosphate. Reaction R01529 (Msil_1198), as in step 13 of module M00165.
5. From the product of step 3: D-Ribulose 5-phosphate <=> D-Ribose 5-phosphate. Reaction R01056 (Msil_0120), as in step 12 of module M00165.
6. D-Ribose 5-phosphate + D-Xylulose 5-phosphate <=> Sedoheptulose 7-phosphate + D-Glyceraldehyde 3-phosphate. Reaction R01641 (Msil_1193), as in step 11 of module M00165.
7. Sedoheptulose 7-phosphate + D-Glyceraldehyde 3-phosphate <=> D-Erythrose 4-phosphate + D-Fructose 6-phosphate. Reaction R08575 (Msil_0822), as in step 9 of module M00165.
8. D-Erythrose 4-phosphate + D-Xylulose 5-phosphate <=> D-Fructose 6-phosphate + D-Glyceraldehyde 3-phosphate. Reaction R01067 (Msil_1193), as in step 7 of module M00165.
9. D-Fructose 6-phosphate <=> alpha-D-Glucose 6-phosphate. alpha-D-Glucose 6-phosphate <=> D-Fructose 6-phosphate (R13199, EC 5.3.1.9). Catalysed by glucose-6-phosphate isomerase: Msil_1859.
10. alpha-D-Glucose 6-phosphate <=> beta-D-Glucose 6-phosphate (R02739, EC 5.3.1.9). Catalysed by glucose-6-phosphate isomerase: Msil_1859.

Ethylmalonyl pathway (module M00373, partly present):
1. Acetyl-CoA <=> Acetoacetyl-CoA. 2 Acetyl-CoA <=> CoA + Acetoacetyl-CoA (R00238, EC 2.3.1.16, 2.3.1.9). Catalysed by acetyl-CoA C-acetyltransferase: Msil_2996; acetyl-CoA acyltransferase: Msil_1743.
2. Acetoacetyl-CoA <=> (R)-3-Hydroxybutanoyl-CoA. (R)-3-Hydroxybutanoyl-CoA + NADP+ <=> Acetoacetyl-CoA + NADPH + H+ (R01977, EC 1.1.1.36). Catalysed by acetoacetyl-CoA reductase: Msil_2997.
3. (R)-3-Hydroxybutanoyl-CoA <=> Crotonoyl-CoA. Reaction R03027. No gene is listed for this step.
4. Crotonoyl-CoA <=> (2S)-Ethylmalonyl-CoA. Reaction R09291. No gene is listed for this step.
5. (2S)-Ethylmalonyl-CoA <=> (2R)-Ethylmalonyl-CoA (R09979, EC 5.1.99.1). Catalysed by methylmalonyl-CoA/ethylmalonyl-CoA epimerase: Msil_2934.
6. (2R)-Ethylmalonyl-CoA <=> (2S)-Methylsuccinyl-CoA. Reaction R09292. No gene is listed for this step.
7. (2S)-Methylsuccinyl-CoA <=> 2-Methylfumaryl-CoA. Reaction R09293. No gene is listed for this step.
8. 2-Methylfumaryl-CoA <=> L-erythro-3-Methylmalyl-CoA. Reaction R05076. No gene is listed for this step.
9. L-erythro-3-Methylmalyl-CoA <=> Propanoyl-CoA + Glyoxylate. Propanoyl-CoA + Glyoxylate <=> L-erythro-3-Methylmalyl-CoA (R00934, EC 4.1.3.24). Catalysed by malyl-CoA/(S)-citramalyl-CoA lyase: Msil_1719.
10. Glyoxylate <=> L-Malyl-CoA. Reaction R00473 (Msil_1719), as in step 9 of module M00346.
11. L-Malyl-CoA <=> (S)-Malate. Reaction R10612. No gene is listed for this step.
12. From the product of step 9: Propanoyl-CoA <=> (S)-Methylmalonyl-CoA. ATP + Propanoyl-CoA + HCO3- <=> ADP + Orthophosphate + (S)-Methylmalonyl-CoA (R01859, EC 6.4.1.3). Catalysed by propionyl-CoA carboxylase alpha subunit: Msil_3786; propionyl-CoA carboxylase beta subunit: Msil_3787.
13. (S)-Methylmalonyl-CoA <=> (R)-Methylmalonyl-CoA. (R)-Methylmalonyl-CoA <=> (S)-Methylmalonyl-CoA (R02765, EC 5.1.99.1). Catalysed by methylmalonyl-CoA/ethylmalonyl-CoA epimerase: Msil_2934.
14. (R)-Methylmalonyl-CoA <=> Succinyl-CoA (R00833, EC 5.4.99.2). Catalysed by methylmalonyl-CoA mutase: Msil_3784, Msil_3785.

Denitrification, nitrate => nitrogen (module M00529, partly present):
1. Nitrate <=> Nitrite. Reaction R00798 (Msil_1510, Msil_1509, Msil_3772, Msil_1507), as in step 1 of module M00531.
2. Nitrite <=> Nitric oxide. Nitric oxide + H2O + Ferricytochrome c <=> Nitrite + Ferrocytochrome c + H+ (R00783, EC 1.7.2.1). Catalysed by nitrite reductase (NO-forming): Msil_1519. Alternatively: Nitric oxide + H2O + Oxidized azurin <=> Nitrite + Reduced azurin + H+ (R00785, EC 1.7.2.1). Catalysed by nitrite reductase (NO-forming): Msil_1519.
3. Nitric oxide <=> Nitrous oxide. 2 Nitric oxide + 2 Ferrocytochrome c + 2 H+ <=> Nitrous oxide + 2 Ferricytochrome c + H2O (R00294, EC 1.7.2.5). Catalysed by nitric oxide reductase subunit C: Msil_1515; nitric oxide reductase subunit B: Msil_1516.
4. Nitrous oxide <=> Nitrogen. Reaction R02804. No gene is listed for this step.

Further reactions:
* Acetyl-CoA <=> Malonyl-CoA. ATP + Acetyl-CoA + HCO3- <=> ADP + Orthophosphate + Malonyl-CoA (R00742, EC 6.4.1.2). Catalysed by acetyl-CoA carboxylase, biotin carboxylase subunit: Msil_3858; acetyl-CoA carboxylase carboxyl transferase subunit alpha: Msil_0167; acetyl-CoA carboxylase carboxyl transferase subunit beta: Msil_1403; acetyl-CoA carboxylase biotin carboxyl carrier protein: Msil_3859.
* 3-Hydroxypropionyl-CoA <=> Propenoyl-CoA. 3-Hydroxypropionyl-CoA <=> Propenoyl-CoA + H2O (R03045, EC 4.2.1.17). Catalysed by 3-hydroxyacyl-CoA dehydrogenase / enoyl-CoA hydratase / 3-hydroxybutyryl-CoA epimerase / enoyl-CoA isomerase: Msil_1395.
* Propenoyl-CoA <=> Propanoyl-CoA. Propanoyl-CoA + NADP+ <=> Propenoyl-CoA + NADPH + H+ (R00919, EC 1.3.1.-). Catalysed by acrylyl-CoA reductase (NADPH): Msil_0612.
* (3S)-Citramalyl-CoA <=> Acetyl-CoA + Pyruvate (R00237, EC 4.1.3.25). Catalysed by malyl-CoA/(S)-citramalyl-CoA lyase: Msil_1719.
* Crotonoyl-CoA <=> (S)-3-Hydroxybutanoyl-CoA. (S)-3-Hydroxybutanoyl-CoA <=> Crotonoyl-CoA + H2O (R03026, EC 4.2.1.17). Catalysed by 3-hydroxyacyl-CoA dehydrogenase / enoyl-CoA hydratase / 3-hydroxybutyryl-CoA epimerase / enoyl-CoA isomerase: Msil_1395.
* (S)-3-Hydroxybutanoyl-CoA <=> Acetoacetyl-CoA. (S)-3-Hydroxybutanoyl-CoA + NAD+ <=> Acetoacetyl-CoA + NADH + H+ (R01975, EC 1.1.1.35). Catalysed by 3-hydroxyacyl-CoA dehydrogenase / enoyl-CoA hydratase / 3-hydroxybutyryl-CoA epimerase / enoyl-CoA isomerase: Msil_1395; 3-hydroxyacyl-CoA dehydrogenase: Msil_1742.
* Oxaloacetate + Acetyl-CoA <=> Citrate. Citrate + CoA <=> Acetyl-CoA + H2O + Oxaloacetate (R00351, EC 2.3.3.1). Catalysed by citrate synthase: Msil_1681.
* Isocitrate <=> Oxalosuccinate. Isocitrate + NADP+ <=> Oxalosuccinate + NADPH + H+ (R01899, EC 1.1.1.42). Catalysed by isocitrate dehydrogenase: Msil_3530.
* Oxalosuccinate <=> 2-Oxoglutarate. Oxalosuccinate <=> 2-Oxoglutarate + CO2 (R00268, EC 1.1.1.42). Catalysed by isocitrate dehydrogenase: Msil_3530.
* 2-Oxoglutarate <=> L-Glutamate. L-Glutamate + NADP+ + H2O <=> 2-Oxoglutarate + Ammonia + NADPH + H+ (R00248, EC 1.4.1.13). Catalysed by glutamate synthase (NADPH) large chain: Msil_3875; glutamate synthase (NADPH) small chain: Msil_3874.
* 5-Oxopentanoate <=> Glutarate. 5-Oxopentanoate + NAD+ + H2O <=> Glutarate + NADH + H+ (R02401, EC 1.2.1.20). Catalysed by succinate-semialdehyde dehydrogenase / glutarate-semialdehyde dehydrogenase: Msil_1706.
* trans-Cinnamate <=> cis-3-(3-Carboxyethenyl)-3,5-cyclohexadiene-1,2-diol. trans-Cinnamate + Oxygen + NADH + H+ <=> cis-3-(3-Carboxyethenyl)-3,5-cyclohexadiene-1,2-diol + NAD+ (R06783, EC 1.14.12.19). Catalysed by 3-phenylpropionate/trans-cinnamate dioxygenase ferredoxin reductase component: Msil_0457, Msil_1470.
* 4-Methylbenzyl alcohol <=> p-Tolualdehyde. 4-Methylbenzyl alcohol + NAD+ <=> p-Tolualdehyde + NADH + H+ (R05282, EC 1.1.1.90). Catalysed by aryl-alcohol dehydrogenase: Msil_3430.
* 2-Methylbenzyl alcohol <=> 2-Methylbenzaldehyde. 2-Methylbenzyl alcohol + NAD+ <=> 2-Methylbenzaldehyde + NADH + H+ (R05348, EC 1.1.1.90). Catalysed by aryl-alcohol dehydrogenase: Msil_3430.
* 3-Methylbenzyl alcohol <=> 3-Methylbenzaldehyde. 3-Methylbenzyl alcohol + NAD+ <=> 3-Methylbenzaldehyde + NADH + H+ (R05347, EC 1.1.1.90). Catalysed by aryl-alcohol dehydrogenase: Msil_3430.
* 5-Carboxy-2-pentenoyl-CoA <=> (3S)-3-Hydroxyadipyl-CoA. 5-Carboxy-2-pentenoyl-CoA + H2O <=> (3S)-3-Hydroxyadipyl-CoA (R06942, EC 4.2.1.17). Catalysed by 3-hydroxyacyl-CoA dehydrogenase / enoyl-CoA hydratase / 3-hydroxybutyryl-CoA epimerase / enoyl-CoA isomerase: Msil_1395.
* (3S)-3-Hydroxyadipyl-CoA <=> 3-Oxoadipyl-CoA. (3S)-3-Hydroxyadipyl-CoA + NAD+ <=> 3-Oxoadipyl-CoA + NADH + H+ (R06941, EC 1.1.1.157, 1.1.1.35). Catalysed by 3-hydroxybutyryl-CoA dehydrogenase: Msil_1012; 3-hydroxyacyl-CoA dehydrogenase / enoyl-CoA hydratase / 3-hydroxybutyryl-CoA epimerase / enoyl-CoA isomerase: Msil_1395.
* 3-Oxoadipyl-CoA <=> Succinyl-CoA. Succinyl-CoA + Acetyl-CoA <=> CoA + 3-Oxoadipyl-CoA (R00829, EC 2.3.1.16). Catalysed by acetyl-CoA acyltransferase: Msil_1743.
* CO2 <=> Formylmethanofuran. Formylmethanofuran + 2 Oxidized ferredoxin + H2O <=> Methanofuran + 2 Reduced ferredoxin + CO2 + 2 H+ (R03015, EC 1.2.7.12). Catalysed by formylmethanofuran dehydrogenase subunit A: Msil_2401; formylmethanofuran dehydrogenase subunit B: Msil_2400; formylmethanofuran dehydrogenase subunit C: Msil_2403.
* Formylmethanofuran <=> 5-Formyl-5,6,7,8-tetrahydromethanopterin. Formylmethanofuran + 5,6,7,8-Tetrahydromethanopterin <=> Methanofuran + 5-Formyl-5,6,7,8-tetrahydromethanopterin (R03390, EC 2.3.1.101). Catalysed by formylmethanofuran--tetrahydromethanopterin N-formyltransferase: Msil_2402.
* 5-Formyl-5,6,7,8-tetrahydromethanopterin <=> 5,10-Methenyltetrahydromethanopterin. 5,10-Methenyltetrahydromethanopterin + H2O <=> 5-Formyl-5,6,7,8-tetrahydromethanopterin + H+ (R03464, EC 3.5.4.27). Catalysed by methenyltetrahydromethanopterin cyclohydrolase: Msil_2387.
* Acetate <=> Acetyl-CoA. ATP + Acetate + CoA <=> AMP + Diphosphate + Acetyl-CoA (R00235, EC 6.2.1.1). Catalysed by acetyl-CoA synthetase: Msil_1226.
* Formate + Tetrahydrofolate <=> 10-Formyltetrahydrofolate. Tetrahydrofolate + Formate + ATP <=> ADP + Orthophosphate + 10-Formyltetrahydrofolate (R00943, EC 6.3.4.3). Catalysed by formate--tetrahydrofolate ligase: Msil_1712.
* 10-Formyltetrahydrofolate <=> 5,10-Methenyltetrahydrofolate. 5,10-Methenyltetrahydrofolate + H2O <=> 10-Formyltetrahydrofolate + H+ (R01655, EC 3.5.4.9). Catalysed by methylenetetrahydrofolate dehydrogenase (NADP+) / methenyltetrahydrofolate cyclohydrolase: Msil_1881.
* 5,10-Methenyltetrahydrofolate <=> 5,10-Methylenetetrahydrofolate. 5,10-Methylenetetrahydrofolate + NADP+ <=> 5,10-Methenyltetrahydrofolate + NADPH (R01220, EC 1.5.1.5). Catalysed by methylenetetrahydrofolate dehydrogenase (NADP+) / methenyltetrahydrofolate cyclohydrolase: Msil_1881.
* 5,10-Methylenetetrahydrofolate <=> 5-Methyltetrahydrofolate. 5-Methyltetrahydrofolate + NAD+ <=> 5,10-Methylenetetrahydrofolate + NADH + H+ (R07168, EC 1.5.1.54). Catalysed by methylenetetrahydrofolate reductase (NADH): Msil_3544.
* Naphthalene <=> cis-1,2-Dihydronaphthalene-1,2-diol. Naphthalene + Oxygen + NADH + H+ <=> cis-1,2-Dihydronaphthalene-1,2-diol + NAD+ (R02968, EC 1.14.12.12). Catalysed by naphthalene 1,2-dioxygenase ferredoxin component: Msil_1467.
* Nicotinate <=> 6-Hydroxynicotinate. Nicotinate + H2O + 2 Ferricytochrome <=> 6-Hydroxynicotinate + 2 Ferrocytochrome + 2 H+ (R09473, EC 1.17.2.1). Catalysed by nicotinate dehydrogenase subunit A: Msil_3375; nicotinate dehydrogenase subunit B: Msil_3374.
* (2R)-3-Sulfolactate <=> 3-Sulfopyruvate. (2R)-3-Sulfolactate + NAD+ <=> 3-Sulfopyruvate + NADH + H+ (R07136, EC 1.1.1.37). Catalysed by malate dehydrogenase: Msil_2501.
* L-Aspartate <=> 4-Phospho-L-aspartate. ATP + L-Aspartate <=> ADP + 4-Phospho-L-aspartate (R00480, EC 2.7.2.4). Catalysed by aspartate kinase: Msil_1562.
* 4-Phospho-L-aspartate <=> L-Aspartate 4-semialdehyde. L-Aspartate 4-semialdehyde + Orthophosphate + NADP+ <=> 4-Phospho-L-aspartate + NADPH + H+ (R02291, EC 1.2.1.11). Catalysed by aspartate-semialdehyde dehydrogenase: Msil_3514.
* Oxaloacetate <=> Phosphoenolpyruvate. ATP + Oxaloacetate <=> ADP + Phosphoenolpyruvate + CO2 (R00341, EC 4.1.1.49). Catalysed by phosphoenolpyruvate carboxykinase (ATP): Msil_1375.
* 2-Oxo-2,3-dihydrofuran-5-acetate <=> 3-Oxoadipate. 2-Oxo-2,3-dihydrofuran-5-acetate + H2O <=> 3-Oxoadipate (R02991, EC 3.1.1.24). Catalysed by 3-oxoadipate enol-lactonase: Msil_2079.
* 3-(Methylthio)propanoyl-CoA <=> 3-(Methylthio)acryloyl-CoA. 3-(Methylthio)propanoyl-CoA + Acceptor <=> 3-(Methylthio)acryloyl-CoA + Reduced acceptor (R11130, EC 1.3.99.41). Catalysed by 3-(methylsulfanyl)propanoyl-CoA dehydrogenase: Msil_1741.
* Benzyl alcohol <=> Benzaldehyde. Benzyl alcohol + NAD+ <=> Benzaldehyde + NADH + H+ (R01763, EC 1.1.1.90). Catalysed by aryl-alcohol dehydrogenase: Msil_3430.
* Nitrate <=> Nitrite. Nitrate + Hydroquinone <=> Nitrite + Quinone + H2O (R09497, EC 1.7.5.1). Catalysed by nitrate reductase / nitrite oxidoreductase, alpha subunit: Msil_1510; nitrate reductase / nitrite oxidoreductase, beta subunit: Msil_1509; nitrate reductase gamma subunit: Msil_1507.
* Thiosulfate <=> Tetrathionate. 2 Thiosulfate + 2 Ferricytochrome c <=> Tetrathionate + 2 Ferrocytochrome c (R00029, EC 1.8.2.2). Catalysed by thiosulfate dehydrogenase: Msil_1092.
* Thiosulfate <=> Sulfate. Thiosulfate + 5 H2O + 8 Ferricytochrome c <=> 2 Sulfate + 8 Ferrocytochrome c + 10 H+ (R10151). Catalysed by sulfur-oxidizing protein SoxY: Msil_3185.
* Anthranilate <=> Catechol. Anthranilate + Oxygen + NADH + H+ <=> Catechol + Ammonia + CO2 + NAD+ (R00823, EC 1.14.12.1). Catalysed by anthranilate 1,2-dioxygenase large subunit: Msil_1468; anthranilate 1,2-dioxygenase small subunit: Msil_1469.
* Anthranilate <=> Catechol. Anthranilate + Oxygen + NADPH + H+ <=> Catechol + Ammonia + CO2 + NADP+ (R00825, EC 1.14.12.1). Catalysed by anthranilate 1,2-dioxygenase large subunit: Msil_1468; anthranilate 1,2-dioxygenase small subunit: Msil_1469.
* Salicylate <=> 2,5-Dihydroxybenzoate. Salicylate + NADH + Oxygen + H+ <=> 2,5-Dihydroxybenzoate + NAD+ + H2O (R07709, EC 1.14.13.172). Catalysed by naphthalene 1,2-dioxygenase ferredoxin component: Msil_1467.
* Salicylate <=> 2,5-Dihydroxybenzoate. Salicylate + NADPH + Oxygen + H+ <=> 2,5-Dihydroxybenzoate + NADP+ + H2O (R07710, EC 1.14.13.172). Catalysed by naphthalene 1,2-dioxygenase ferredoxin component: Msil_1467.
* (Z)-But-2-ene-1,2,3-tricarboxylate <=> (2S,3R)-3-Hydroxybutane-1,2,3-tricarboxylate. (2S,3R)-3-Hydroxybutane-1,2,3-tricarboxylate <=> (Z)-But-2-ene-1,2,3-tricarboxylate + H2O (R04425, EC 4.2.1.99). Catalysed by aconitate hydratase A / 2-methylisocitrate dehydratase: Msil_3509.
* Acetaldehyde <=> Acetate. Acetaldehyde + NADP+ + H2O <=> Acetate + NADPH + H+ (R00711, EC 1.2.1.-). Catalysed by aldehyde dehydrogenase: Msil_2342.
* Acetylene <=> Ethylene. Acetylene + Reduced ferredoxin + 2 H+ + ATP + H2O <=> Ethylene + Oxidized ferredoxin + ADP + Orthophosphate (R05496, EC 1.18.6.1). Catalysed by nitrogenase molybdenum-iron protein alpha chain: Msil_3631; nitrogenase iron protein NifH: Msil_3632; nitrogenase molybdenum-iron protein beta chain: Msil_3630.
* Glycolate <=> Glyoxylate. Glycolate + Oxygen <=> Glyoxylate + Hydrogen peroxide (R00475, EC 1.1.3.15). Catalysed by glycolate dehydrogenase FAD-linked subunit: Msil_1695; glycolate dehydrogenase FAD-binding subunit: Msil_2541; glycolate dehydrogenase iron-sulfur subunit: Msil_2540.
* Glycolate <=> Glyoxylate. Glycolate + Acceptor <=> Glyoxylate + Reduced acceptor (R00476, EC 1.1.99.14). Catalysed by glycolate dehydrogenase FAD-linked subunit: Msil_1695; glycolate dehydrogenase FAD-binding subunit: Msil_2541; glycolate dehydrogenase iron-sulfur subunit: Msil_2540.
* Glycolate <=> Glyoxylate. Glycolate + NAD+ <=> Glyoxylate + NADH + H+ (R00717, EC 1.1.1.26, 1.1.1.29). Catalysed by glyoxylate reductase: Msil_2485; glycerate dehydrogenase: Msil_1713.
* Succinate <=> Succinyl-CoA. Succinyl-CoA + Acetate <=> Acetyl-CoA + Succinate (R10343, EC 2.8.3.18). Catalysed by succinyl-CoA:acetate CoA-transferase: Msil_3000.
* (S)-Malate <=> Glyoxylate. (S)-Malate + CoA <=> Acetyl-CoA + H2O + Glyoxylate (R00472, EC 2.3.3.9). Catalysed by malate synthase: Msil_1325.
* Pyruvate <=> Phosphoenolpyruvate. ATP + Pyruvate <=> ADP + Phosphoenolpyruvate (R00200, EC 2.7.1.40). Catalysed by pyruvate kinase: Msil_3702.
* Pyruvate <=> Acetyl-CoA. Pyruvate + CoA + NAD+ <=> Acetyl-CoA + CO2 + NADH + H+ (R00209, EC 1.2.1.104). Catalysed by pyruvate dehydrogenase E1 component subunit alpha: Msil_0519; pyruvate dehydrogenase E1 component subunit beta: Msil_0520; pyruvate dehydrogenase E1 component: Msil_1639; dihydrolipoyl dehydrogenase: Msil_0522, Msil_2506; pyruvate dehydrogenase E2 component (dihydrolipoyllysine-residue acetyltransferase): Msil_0521, Msil_3731.
* Succinate semialdehyde <=> Succinate. Succinate semialdehyde + NAD+ + H2O <=> Succinate + NADH + H+ (R00713, EC 1.2.1.16). Catalysed by succinate-semialdehyde dehydrogenase / glutarate-semialdehyde dehydrogenase: Msil_1706.
* Succinate semialdehyde <=> Succinate. Succinate semialdehyde + NADP+ + H2O <=> Succinate + NADPH + H+ (R00714, EC 1.2.1.16, 1.2.1.79). Catalysed by succinate-semialdehyde dehydrogenase / glutarate-semialdehyde dehydrogenase: Msil_1706.
* (S)-3-Hydroxybutanoyl-CoA <=> Acetoacetyl-CoA. (S)-3-Hydroxybutanoyl-CoA + NADP+ <=> Acetoacetyl-CoA + NADPH + H+ (R01976, EC 1.1.1.157). Catalysed by 3-hydroxybutyryl-CoA dehydrogenase: Msil_1012.
* L-Glutamate <=> L-Glutamine. 2 L-Glutamate + NADP+ <=> L-Glutamine + 2-Oxoglutarate + NADPH + H+ (R00114, EC 1.4.1.13). Catalysed by glutamate synthase (NADPH) large chain: Msil_3875; glutamate synthase (NADPH) small chain: Msil_3874.
* 2-Oxoglutarate <=> Succinyl-CoA. 2-Oxoglutarate + CoA + NAD+ <=> Succinyl-CoA + CO2 + NADH + H+ (R08549, EC 1.2.1.105). Catalysed by 2-oxoglutarate dehydrogenase E1 component: Msil_2504; dihydrolipoyl dehydrogenase: Msil_0522, Msil_2506; 2-oxoglutarate dehydrogenase E2 component (dihydrolipoamide succinyltransferase): Msil_2505.
